One subsystem of 196620.5 (emmamglass/PATHGENN), a genome-scale metabolic model of Staphylococcus aureus subsp. aureus MW2: 3 reactions and 2 genes.
The model file names no subsystems; reactions are grouped by the subsystem or pathway that their identifiers have in BiGG, VMH, KEGG or MetaCyc, so a group may be only a fragment of its pathway.
Identifiers like sam:MW0185 are KEGG genes, often of other species, which seem to stand in for this genome's matching genes.

1. (5-Glutamyl)-peptide:amino-acid 5-glutamyltransferase, EC 2.3.2.2
   L-3-Cyanoalanine + L-Glutamate <-> gamma-Glutamyl-beta-cyanoalanine + H2O  (cytosol)
   Genes: sam:MW0185

2. (R)-Prunasin beta-D-glucohydrolase, EC 3.2.1.118
   H2O + (R)-Prunasin <-> Mandelonitrile + ALPHA-D-GLUCOSE  (cytosol)
   Genes: mfol:DXT68_14260

3. amygdalin beta-glucosidase, EC 3.2.1.117
   (R)-Prunasin + ALPHA-D-GLUCOSE <-> (R)-Amygdalin + H2O  (cytosol)
   Genes: mfol:DXT68_14260

Genes: sam:MW0185, mfol:DXT68_14260

Subsystem: Cyanoamino acid metabolism